A KEGG organism pathway
Organism: Salmonella enterica subsp. enterica serovar Paratyphi A AKU12601 (Prokaryotes > Bacteria > Enterobacteria > Salmonella)
Projected from a reference pathway through KEGG orthologs, so not all of it need apply to this organism.

[Interactions and regulation (reference wiring, genes placed by orthology)]
Sulfate/Thiosulfate is linked to the complex of SSPA0399 [cysA] + SSPA0398 [cysW] + SSPA0397 [cysU] + SSPA0396 [cysP] (relation type not given).
Orthophosphate is linked to the complex of SSPA3450 [pstB] + SSPA3451 [pstA] + SSPA3452 [pstC] + SSPA3453 [pstS] (relation type not given).
L-Lysine/L-Arginine/L-Ornithine is linked to the complex of SSPA0473 [argT] + SSPA0475 [hisQ] + SSPA0476 [hisM] + SSPA0477 [hisP] (relation type not given).
L-Glutamine is linked to the complex of SSPA1794 [glnQ] + glnP + SSPA1792 [glnH] (relation type not given).
L-Histidine is linked to the complex of SSPA0477 [hisP] + SSPA0475 [hisQ] + SSPA0476 [hisM] + SSPA0474 [hisJ] (relation type not given).
L-Arginine is linked to the complex of SSPA1741 [artP] + SSPA1743 [artQ] + SSPA1744 [artM] + SSPA1742 [artI] + artJ/SSPA1745 [artJ] (relation type not given).
L-Glutamate/L-Aspartate is linked to the complex of SSPA1930 [gltL] + SSPA1929 [gltK] + SSPA1928 [gltI] (relation type not given).
Spermidine/Putrescine is linked to the complex of SSPA1509 [potA] + SSPA1510 [potB] + SSPA1512 [potC] + SSPA1513 [potD] (relation type not given).
Thiamine is linked to the complex of SSPA0104 [thiQ] + SSPA0105 [thiP] + SSPA0106 [thiB] (relation type not given).
Molybdate is linked to the complex of SSPA1841 [modF] + SSPA1836 [modC] + SSPA1837 [modB] + SSPA1838 [modA]/SSPA2807 [modA] (relation type not given).
L-Cystine is linked to the complex of SSPA0856 [tcyC] + SSPA0855 [tcyB] + SSPA0853 [tcyA] (relation type not given).
Putrescine is linked to the complex of SSPA1752 [potI] + SSPA1754 [potG] + SSPA1755 [potF] + SSPA1753 [potH] (relation type not given).
2-Aminoethylphosphonate is linked to the complex of SSPA2139 [phnV] + SSPA2137 [phnT] + SSPA2136 [phnS] + SSPA2138 [phnU] (relation type not given).
Maltose/Maltodextrin is linked to the complex of SSPA3756 [malK] + SSPA3753 [malG] + SSPA3754 [malF] + SSPA3755 [malE] (relation type not given).
Betaine/Choline/L-Proline is linked to the complex of SSPA2487 [proV] + SSPA2488 [proW] + SSPA2489 [proX] (relation type not given).
Betaine/Choline/L-Proline is linked to the complex of SSPA0647 [opuA]/SSPA1268 [opuA] + SSPA0646 [opuBD] group (SSPA0646 [opuBD], SSPA0648 [opuBD], SSPA1265 [opuBD], SSPA1267 [opuBD]) + SSPA0645 [opuC]/SSPA1266 [opuC] (relation type not given).
Galactose oligosaccharide/Cyclomaltodextrin/Maltodextrin is linked to SSPA3756 [malK] (relation type not given).
L-Valine/L-Leucine/L-Isoleucine is linked to the complex of SSPA3184 [livF] + SSPA3185 [livG] + SSPA3186 [livM] + SSPA3187 [livH] + SSPA3188 [livK]/SSPA3189 [livK] (relation type not given).
Mannitol/D-Sorbitol is linked to SSPA3756 [malK] (relation type not given).
D-Methionine is linked to the complex of SSPA0246 [metN]/SSPA2055 [metN] + SSPA0245 [metI]/SSPA2054 [metI] + SSPA0244 [metQ]/SSPA2056 [metQ] (relation type not given).
Oligopeptide is linked to the complex of SSPA1054 [oppF] + SSPA1053 [oppD] + SSPA1052 [oppC] + SSPA1051 [oppB] + SSPA1050 [oppA]/SSPA1120 [oppA] (relation type not given).
Dipeptide/Heme/5-Aminolevulinate is linked to the complex of SSPA3252 [dppF] + SSPA3253 [dppD] + SSPA3254 [dppC] + SSPA3255 [dppB] + SSPA3256 [dppA] (relation type not given).
alpha,alpha-Trehalose/Maltose is linked to SSPA3756 [malK] (relation type not given).
Glutathione is linked to the complex of SSPA1777 [gsiA] + SSPA1774 [gsiD] + SSPA1775 [gsiC] + SSPA1776 [gsiB] (relation type not given).
Phospholipid is linked to the complex of SSPA2968 [mlaF] + SSPA2967 [mlaE] + SSPA2965 [mlaC] + SSPA2966 [mlaD] + SSPA2964 [mlaB] (relation type not given).
Methyl beta-D-galactoside is linked to the complex of SSPA0622 [mglC] + SSPA0621 [mglB] (relation type not given).
AI-2/D-Ribose/D-Xylose is linked to the complex of SSPA3476 [rbsA] + rbsC + SSPA3477 [rbsB] (relation type not given).
sn-Glycerol 3-phosphate is linked to the complex of SSPA3179 [ugpC] + SSPA3180 [ugpE] + SSPA3181 [ugpA] + SSPA3182 [ugpB] (relation type not given).

[Genes]
SSPA0396: thiosulphate-binding protein precursor [K02048]
SSPA3634: periplasmic sulphate binding protein [K23163]
SSPA0397: sulphate transport system permease protein CysT [K02046]
SSPA0398: sulphate transport system permease protein CysW [K02047]
SSPA0399: sulphate transport ATP-binding protein CysA [K02045; EC 7.3.2.3]
SSPA1838: molybdate-binding periplasmic protein precursor [K02020]
SSPA2807: hypothetical protein [K02020]
SSPA1837: molybdenum transport system permease protein ModB [K02018]
SSPA1836: molybdenum transport ATP-binding protein ModC [K02017; EC 7.3.2.5]
SSPA1841: putative molybdenum transport ATP-binding protein ModF (photorepair protein PhrA) [K05776]
SSPA0106: thiamine-binding periplasmic protein precursor [K02064]
SSPA0105: putative ABC transporter integral membrane protein [K02063]
SSPA0104: hypothetical ABC transporter [K02062; EC 7.6.2.15]
SSPA1513: spermidine/putrescine-binding periplasmic protein precursor [K11069]
SSPA1512: spermidine/putrescine transport system permease protein PotC [K11070]
SSPA1510: spermidine/putrescine transport system permease protein PotB [K11071]
SSPA1509: spermidine/putrescine transport ATP-binding protein PotA (ABC superfamily) [K11072; EC 7.6.2.11]
SSPA1755: putrescine-binding periplasmic protein precursor [K11073]
SSPA1752: putrescine transport system permease protein PotI [K11074]
SSPA1753: putrescine transport system permease protein PotH [K11075]
SSPA1754: putrescine transport ATP-binding protein PotG [K11076; EC 7.6.2.16]
SSPA2136: probable periplasmic binding component of 2-aminoethylphosphonate transporter [K11081]
SSPA2139: probable membrane component of 2-aminoethylphosphonate transporter [K11082]
SSPA2138: probable membrane component of 2-aminoethylphosphonate transporter [K11083]
SSPA2137: probable ATP-binding component of 2-aminoethylphosphonate transporter [K11084]
SSPA2489: glycine betaine-binding periplasmic protein precursor [K02002]
SSPA2488: glycine betaine/L-proline transport system permease protein P [K02001]
SSPA2487: ABC superfamily (atp_bind),glycine/betaine/proline transport protein [K02000; EC 7.6.2.9]
SSPA0645: putative periplasmic protein [K05845]
SSPA1266: putative ABC transporter periplasmic binding protein [K05845]
SSPA0646: putative permease transmembrane component [K05846]
SSPA0648: putative permease transmembrane component [K05846]
SSPA1265: putative ABC transporter membrane protein [K05846]
SSPA1267: putative ABC transporter membrane protein [K05846]
SSPA0647: ABC transporter ATP-binding protein [K05847; EC 7.6.2.9]
SSPA1268: putative ABC transporter ATP/GTP-binding protein [K05847; EC 7.6.2.9]
SSPA3755: periplasmic maltose-binding protein [K10108]
SSPA3754: maltose transport inner membrane protein [K10109]
SSPA3753: maltose transport inner membrane protein [K10110]
SSPA3756: maltose/maltodextrin transport ATP-binding protein [K10111; EC 7.5.2.-]
SSPA2965: possible exported protein [K07323]
SSPA2966: possible exported protein [K02067]
SSPA2967: putative membrane protein [K02066]
SSPA2964: possible anti-sigma factor antagonist [K07122]
SSPA2968: possible ABC-transport protein, ATP-binding component [K02065]
SSPA3477: D-ribose-binding periplasmic protein [K10439]
rbsC (SSPA3476a): high affinity ribose transport protein [K10440]
SSPA3476: high affinity ribose transport protein [K10441; EC 7.5.2.7]
SSPA3475: high affinity ribose transport protein RbsD [K06726; EC 5.4.99.62]
SSPA0621: D-galactose-binding periplasmic protein precursor [K10540]
SSPA0622: galactoside transport system permease protein MglC [K10541]
SSPA3182: glycerol-3-phosphate-binding periplasmic protein [K05813]
SSPA3181: glycerol-3-phosphate transport system permease protein [K05814]
SSPA3180: sn-Glycerol-3-phosphate transport system permease protein [K05815]
SSPA3179: sn-Glycerol-3-phosphate transport ATP-binding protein [K05816; EC 7.6.2.10]
SSPA3453: periplasmic phosphate-binding protein [K02040]
SSPA3452: phosphate transport system permease protein [K02037]
SSPA3451: phosphate transport system permease protein [K02038]
SSPA3450: phosphate transport ATP-binding protein [K02036; EC 7.3.2.1]
SSPA0473: lysine-arginine-ornithine-binding periplasmic protein precursor [K10013]
SSPA0476: histidine transport system permease [K10015]
SSPA0475: histidine transport system permease protein [K10016]
SSPA0477: histidine transport ATP-binding protein [K10017; EC 7.4.2.1]
SSPA0474: histidine-binding periplasmic protein [K10014]
SSPA1792: glutamine-binding periplasmic protein precursor [K10036]
glnP (SSPA1793): glutamine transport system permease protein GlnP [K10037]
SSPA1794: glutamine transport ATP-binding protein GlnQ [K10038; EC 7.4.2.1]
SSPA1745: arginine-binding periplasmic protein [K09996]
artJ (SSPA3871): probable arginine-binding periplasmic protein [K09996]
SSPA1742: arginine-binding periplasmic protein 1 precursor [K09997]
SSPA1744: arginine transport system permease protein ArtM [K09998]
SSPA1743: arginine transport system permease protein ArtQ [K09999]
SSPA1741: arginine transport ATP-binding protein ArtP [K10000; EC 7.4.2.1]
SSPA1928: ABC transporter periplasmic binding protein [K10001]
SSPA1929: glutamate/aspartate transport system permease protein GltK [K10002]
SSPA1930: glutamate/aspartate transport ATP-binding protein GltL [K10004; EC 7.4.2.1]
SSPA0853: cystine-binding periplasmic protein precursor [K02424]
SSPA0855: putative ABC transporter membrane protein [K10009]
SSPA0856: putative ABC transport ATP-binding protein [K10010; EC 7.4.2.1]
SSPA3188: leucine-specific binding protein [K01999]
SSPA3189: ABC superfamily (bind_prot), branched-chain amino acid transporter, high-affinity [K01999]
SSPA3187: high-affinity branched-chain amino acid transport system permease protein [K01997]
SSPA3186: high-affinity branched-chain amino acid transport system permease protein [K01998]
SSPA3185: high-affinity branched-chain amino acid transport ATP-binding protein [K01995]
SSPA3184: high-affinity branched-chain amino acid transport ATP-binding protein [K01996]
SSPA0244: putative lipoprotein precursor [K02073]
SSPA2056: lipoprotein [K02073]
SSPA0245: putative ABC transporter permease protein [K02072]
SSPA2054: ABC transporter integral membrane protein [K02072]
SSPA0246: putative ABC transporter ATP-binding protein [K02071]
SSPA2055: ABC transporter ATP-binding protein [K02071]
SSPA1050: periplasmic oligopeptide-binding protein precursor [K15580]
SSPA1120: periplasmic murein peptide-binding protein MppA [K15580]
SSPA1051: oligopeptide transport system permease protein OppB [K15581]
SSPA1052: ABC superfamily (membrane), oligopeptide transport protein [K15582]
SSPA1053: oligopeptide transport ATP-binding protein OppD [K15583]
SSPA1054: oligopeptide transport ATP-binding protein OppF [K10823]
SSPA3256: periplasmic dipeptide transport protein precursor [K12368]
SSPA3255: dipeptide transport system permease protein DppB [K12369]
SSPA3254: dipeptide transport system permease protein DppC [K12370]
SSPA3253: dipeptide transport ATP-binding protein DppD [K12371]
SSPA3252: dipeptide transport ATP-binding protein DppF [K12372]
SSPA1107: peptide transport periplasmic protein SapA precursor [K19226]
SSPA1106: peptide transport system permease protein SapB [K19227]
SSPA1099: peptide transport system permease protein SapC [K19228]
SSPA1098: peptide transport system ATP-binding protein SapD [K19229]
SSPA1097: peptide transport system ATP-binding protein SapF [K19230]
SSPA1776: putative ABC transporter periplasmic binding protein [K13889]
SSPA1775: hypothetical ABC transporter permease protein [K13890]
SSPA1774: hypothetical ABC transporter permease protein [K13891]
SSPA1777: hypothetical ABC transporter ATP-binding protein [K13892]
SSPA0596: putative transport system periplasmic binding protein [K13893]

Name of this pathway: ABC transporters - Salmonella enterica subsp. enterica serovar Paratyphi A AKU12601
KEGG pathway sek02010
Class: Environmental Information Processing > Membrane transport

The ATP-binding cassette (ABC) transporters form one of the largest known protein families, and are widespread in bacteria, archaea, and eukaryotes. They couple ATP hydrolysis to active transport of a wide variety of substrates such as ions, sugars, lipids, sterols, peptides, proteins, and drugs. The structure of a prokaryotic ABC transporter usually consists of three components; typically two integral membrane proteins each having six transmembrane segments, two peripheral proteins that bind and hydrolyze ATP, and a periplasmic (or lipoprotein) substrate-binding protein. Many of the genes for the three components form operons as in fact observed in many bacterial and archaeal genomes. On the other hand, in a typical eukaryotic ABC transporter, the membrane spanning protein and the ATP-binding protein are fused, forming a multi-domain protein with the membrane-spanning domain (MSD) and the nucleotide-binding domain (NBD).
